SRR9220600.asm1 (Gibbons-Lab/2021_microbiome_course_data): Central Metabolism
Organism: an organism or community that the file does not name
7 reactions and 10 genes.
The model file names no subsystems; reactions are grouped by the subsystem or pathway that their identifiers have in BiGG, VMH, KEGG or MetaCyc, so a group may be only a fragment of its pathway.

- 3-Hydroxypropanal + H+ + NADH <-> 1,3-Propanediol + NAD+ in the cytosol. 1,3-propanediol dehydrogenase (EC 1.1.1.202), encoded by k141_41_58.
- FAD + Glycerol 3-phosphate <-> Dihydroxyacetone phosphate + FADH2 in the cytosol. Glycerol-3-phosphate dehydrogenase (FAD) (EC 1.1.5.3, 1.1.99.5), encoded by k141_24_97.
- Butanoyl-CoA <-> Isobutyryl-CoA in the cytosol. Isobutyryl-CoA mutase (EC 5.4.99.13), encoded by k141_35_154.
- Myo-Inositol + NAD+ -> 2-Inosose + H+ + NADH in the cytosol. Inositol 2-dehydrogenase (EC 1.1.1.18), encoded by k141_110_169.
- Acetoacetate + Succinyl-CoA <-> Acetoacetyl-CoA + Succinate in the cytosol. 3-oxoacid CoA-transferase (Succinyl-CoA: acetoacetate) (EC 2.8.3.5), encoded by k141_35_157.
- 2 H+ [periplasm] + Menaquinone 8 [cytosol] + Succinate [cytosol] -> Fumarate [cytosol] + 2 H+ [cytosol] + Menaquinol 8 [cytosol]. Fumarate reductase / succinate dehydrogenase (irreversible) (periplasmic, membrane potential dissipating), encoded by k141_33_20.
- ATP + Phosphate + Pyruvate -> AMP + H+ + Phosphoenolpyruvate + Diphosphate in the cytosol. Pyruvate,phosphate dikinase. (EC 2.7.9.1), encoded by k141_35_56 or k141_59_87 or k141_63_13 or k141_68_587.

Genes: k141_41_58, k141_33_20, k141_24_97, k141_35_154, k141_110_169, k141_35_157, k141_35_56, k141_59_87, k141_63_13, k141_68_587